Helicobacter_pylori_26695_SEED_model (yw595/SEED): Formaldehyde assimilation: Ribulose monophosphate pathway
Organism: Helicobacter pylori 26695
7 reactions and 6 genes.

reaction | equation | compartment | EC | gene rule | PMID
beta-D-Glucose 6-phosphate ketol-isomerase | beta-D-Glucose 6-phosphate <-> D-fructose-6-phosphate | cytosol | 5.3.1.9 | peg.1153 | -
D-Glucose-6-phosphate ketol-isomerase | D-glucose-6-phosphate <-> D-fructose-6-phosphate | cytosol | 5.3.1.9 | peg.1153 | -
L-Glutamine:D-fructose-6-phosphate aminotransferase (hexose | L-Glutamine + D-fructose-6-phosphate <-> L-Glutamate + D-Glucosamine phosphate | cytosol | 2.6.1.16 | peg.1518 | -
6-Phospho-D-gluconate hydro-lyase | 6-Phospho-D-gluconate -> H2O + 2-Keto-3-deoxy-6-phosphogluconate | cytosol | 4.2.1.12 | peg.1087 | -
2-dehydro-3-deoxy-D-gluconate-6-phosphate | 2-Keto-3-deoxy-6-phosphogluconate <-> Pyruvate + Glyceraldehyde3-phosphate | cytosol | 4.1.2.-, 4.1.2.14 | peg.1086 | -
D-Fructose-1,6-bisphosphate D-glyceraldehyde-3-phosphate-lyase | D-fructose-1,6-bisphosphate <-> Glycerone-phosphate + Glyceraldehyde3-phosphate | cytosol | 4.1.2.13 | peg.173 | -
D-Glucose-6-phosphate:NADP+ 1-oxoreductase | NADP + D-glucose-6-phosphate <-> NADPH + H+ + 6-phospho-D-glucono-1-5-lactone | cytosol | 1.1.1.363, 1.1.1.49 | peg.1088 | -